ModelinRefCondition (bgoli/cbmpy-dev): Vitamins and Cofactor Biosynthesis
Organism: an organism or community that the file does not name
4 reactions.
The model file names no subsystems; reactions are grouped by the subsystem or pathway that their identifiers have in BiGG, VMH, KEGG or MetaCyc, so a group may be only a fragment of its pathway.

reaction | equation | compartment | EC | gene rule | PMID
cob(II)yrinic acid a,c-diamide reductase | NADH + 2 Cob(II)yrinate a,c diamide → H+ + NAD+ + 2 Cob(I)yrinate a,c diamide | cytosol | - | - | -
phosphopantothenate-cysteine ligase | CTP + L-Cysteine + D-4'-Phosphopantothenate → H+ + Phosphate + CDP + N-((R)-4-Phosphopantothenoyl)-L-cysteine | cytosol | 6.3.2.5 | - | -
adenosylcobinamide-phosphate synthase | ATP + Adenosyl cobyrinate hexaamide, Adenosylcobyric acid + D-1-Aminopropan-2-ol O-phosphate → ADP + H+ + Adenosyl cobinamide phosphate + Phosphate | cytosol | 6.3.1.10 | - | -
adenosylcobinamide-phosphate synthase | ATP + Adenosyl cobyrinate hexaamide, Adenosylcobyric acid + 1-Aminopropan-2-ol → ADP + H+ + Phosphate + Adenosyl cobinamide | cytosol | 6.3.1.10 | - | -